D-Glutamine and D-glutamate metabolism in Streptococcus sobrinus
Subsystem of 1310.8 (emmamglass/PATHGENN), a genome-scale metabolic model of Streptococcus sobrinus. It holds 3 reactions and 4 genes.
The model file names no subsystems; reactions are grouped by the subsystem or pathway that their identifiers have in BiGG, VMH, KEGG or MetaCyc, so a group may be only a fragment of its pathway.
Gene identifiers with a prefix, such as ssob:DK181_02830, appear to be sequence matches in KEGG and can belong to other species.

reaction | equation | compartment | EC | gene rule | PMID
rxn02286_c: UDP-N-acetylmuramate:L-alanine ligase (ADP-forming) | UDP-MurNAc + ATP + L-Alanine -> UDP-N-acetylmuramoyl-L-alanine + ADP + Phosphate + H+ | cytosol | 6.3.2.8 | ssob:DK181_02830 or metz:METMT2_0819 | -
rxn02008_c: UDP-N-acetylmuramoyl-L-alanine:D-glutamate ligase(ADP-forming) | UDP-N-acetylmuramoyl-L-alanine + ATP + D-Glutamate -> UDP-N-acetylmuramoyl-L-alanyl-D-glutamate + ADP + Phosphate + H+ | cytosol | 6.3.2.9 | ssob:DK181_07510 | -
rxn00193_c: Glutamate Racemase | L-Glutamate <-> D-Glutamate | cytosol | 5.1.1.3 | ssob:DK181_02940 | -